One subsystem of 1244529.3 (emmamglass/PATHGENN), a genome-scale metabolic model of Campylobacter fetus subsp. testudinum Sp3: 38 reactions and 36 genes.
The model file names no subsystems; reactions are grouped by the subsystem or pathway that their identifiers have in BiGG, VMH, KEGG or MetaCyc, so a group may be only a fragment of its pathway.
Gene identifiers with a prefix, such as mdv:C5Q96_06450, appear to be sequence matches in KEGG and can belong to other species.

reaction | equation | compartment | EC | gene rule | PMID
5'-Nucleotidase (Dcmp) | dCMP + H2O → Deoxycytidine + Phosphate | cytosol | 3.1.3.-, 3.1.3.5 | mdv:C5Q96_06450 or fsa:C5Q98_00870 or camp:CFT03427_1697 or cfp:CR44_01670 | -
Cytidine-5'-Monophosphate Phosphohydrolase | CMP + H2O → Cytidine + Phosphate | cytosol | 3.1.3.5, 3.1.3.91 | mdv:C5Q96_06450 or camp:CFT03427_1697 or cfp:CR44_01670 | -
P1,P4-Bis(5'-Uridyl)-Tetraphosphate Uridylohydrolase | UppppU + H2O → UTP + H+ + UMP | cytosol | 3.6.1.17 | nox:C5F49_07400 | -
ATP:UDP phosphotransferase | ATP + UDP ⇌ ADP + UTP | cytosol | 2.7.4.6 | camp:CFT03427_0240 | -
CTP synthase | H2O + ATP + L-Glutamine + UTP → ADP + Phosphate + L-Glutamate + CTP + 2 H+ | cytosol | 6.3.4.2 | camp:CFT03427_1698 or hhm:BN341_18130 | -
ATP:CDP phosphotransferase | ATP + CDP ⇌ ADP + CTP | cytosol | 2.7.4.6 | camp:CFT03427_0240 | -
CTP aminohydrolase | H2O + CTP + H+ ⇌ NH3 + UTP | cytosol | 3.5.4.13 | camp:CFT03427_1525 | -
Utp:Ammonia Ligase (Adp-Forming) | ATP + NH3 + UTP → ADP + Phosphate + CTP + 2 H+ | cytosol | 6.3.4.2 | camp:CFT03427_1698 or hhm:BN341_18130 | -
Ctp Diphosphohydrolase (Diphosphate-Forming) | CTP + H2O → PPi + CMP + 2 H+ | cytosol | 3.6.1.-, 3.6.1.65, 3.6.1.8 | nah:F5544_28270 | -
Uridine triphosphate pyrophosphohydrolase | H2O + UTP → PPi + 2 H+ + UMP | cytosol | 3.6.1.19, 3.6.1.8 | nah:F5544_28270 | -
Rxnqt-4150 | UMP + H2O → Uridine + Phosphate | cytosol | 3.1.3.5 | mdv:C5Q96_06450 or camp:CFT03427_1697 or cfp:CR44_01670 | -
Ump Kinase | ATP + H+ + UMP ⇌ ADP + UDP | cytosol | 2.7.4.14, 2.7.4.22, 2.7.4.4 | camp:CFT03427_1185 | -
Atp:2'-Deoxy-5-Hydroxymethylcytidine-5'-Diphosphate Phosphotransferase | 2'-Deoxy-5-hydroxymethylcytidine-5'-diphosphate + ATP ⇌ 2'-Deoxy-5-hydroxymethylcytidine-5'-triphosphate + ADP | cytosol | 2.7.4.6 | camp:CFT03427_0240 | -
OPRT | Orotidylic acid + PPi + H+ ⇌ PRPP + Orotate | cytosol | 2.4.2.10 | camp:CFT03427_1722 or acou:A5CBH24_14940 | -
UMP diphosphorylase | Uracil + PRPP → PPi + H+ + UMP | cytosol | 2.4.2.9 | camp:CFT03427_1516 | -
(S)-dihydroorotate:quinone oxidoreductase | Chinone + S-Dihydroorotate ⇌ Quinol + Orotate | cytosol | 1.3.5.2 | camp:CFT03427_0776 | -
(S)-Dihydroorotate:Nad+ Oxidoreductase | NAD + S-Dihydroorotate ⇌ NADH + H+ + Orotate | cytosol | 1.3.1.14, 1.3.3.2 | paa:Paes_0553 | -
CARBPSYN-RXN | H2O + 2 ATP + L-Glutamine + H2CO3 → Carbamoylphosphate + 2 ADP + Phosphate + L-Glutamate + 2 H+ | cytosol | 6.3.5.5 | camp:CFT03427_0383 or camp:CFT03427_0326 or haxi:HAALTHF_04080n or ctc:CTC_01706 | -
ASPCARBTRANS-RXN | L-Aspartate + Carbamoylphosphate → Phosphate + H+ + N-Carbamoyl-L-aspartate | cytosol | 2.1.3.2 | camp:CFT03427_1438 | -
Dihydroorotase | N-Carbamoyl-L-aspartate + H+ ⇌ S-Dihydroorotate + H2O | cytosol | 3.5.2.3 | camp:CFT03427_1439 | -
ODCase | H+ + Orotidylic acid → CO2 + UMP | cytosol | 4.1.1.23 | camp:CFT03427_1297 | -
3-Hydroxypropionate:Nadp+ Oxidoreductase | Hydracrylic acid + NADP ⇌ 3-Oxopropanoate + NADPH + H+ | cytosol | 1.1.1.-, 1.1.1.298 | camp:CFT03427_0967 | -
5-Methylcytosine aminohydrolase | 5-Methylcytosine + H2O + H+ ⇌ Thymine + NH3 | cytosol | 3.5.4.1 | loki:Lokiarch_40350 | -
Cytosine aminohydrolase | Cytosine + H2O + H+ → NH3 + Uracil | cytosol | 3.5.4.1 | loki:Lokiarch_40350 | -
Udpglucose Pyrophosphohydrolase | H2O + UDP-glucose → 2 H+ + Glucose-1-phosphate + UMP | cytosol | 3.6.1.45, 3.6.1.8, 3.6.1.9 | nah:F5544_28270 | -
5'-nucleotidase (dTMP) | dTMP + H2O → Thymidine + Phosphate | cytosol | 3.1.3.35, 3.1.3.5 | mdv:C5Q96_06450 or fsa:C5Q98_00870 or camp:CFT03427_1697 or cfp:CR44_01670 | -
5'-Nucleotidase (Dump) | dUMP + H2O → Deoxyuridine + Phosphate | cytosol | 3.1.3.5 | mdv:C5Q96_06450 or fsa:C5Q98_00870 or camp:CFT03427_1697 or cfp:CR44_01670 | -
Thioredoxin Reductase (Nadph) | trdox + NADPH + H+ ⇌ trdrd + NADP | cytosol | 1.6.4.5, 1.8.1.9 | camp:CFT03427_0638 or mkn:MKAN_27165 or txy:Thexy_0250 or camp:CFT03427_0302 | -
2'-Deoxyuridine 5'-diphosphate:oxidized-thioredoxin | UDP + trdrd ⇌ dUDP + H2O + trdox | cytosol | 1.17.4.1 | fma:FMG_1316 or camp:CFT03427_0027 or camp:CFT03427_1759 | -
Dudp Phosphotransferase | ATP + dUDP ⇌ dUTP + ADP | cytosol | 2.7.4.6 | camp:CFT03427_0240 | -
Dutp Pyrophosphatase | H2O + dUTP → PPi + 2 H+ + dUMP | cytosol | 3.6.1.19, 3.6.1.23 | cfp:CR44_01415 | -
ATP:dUMP phosphotransferase | ATP + H+ + dUMP ⇌ ADP + dUDP | cytosol | 2.7.4.4, 2.7.4.9 | erz:ER308_07000 or camp:CFT03427_0889 | -
5,10-Methylenetetrahydrofolate,Nadph:Dump C-Methyltransferase | 5-10-Methylenetetrahydrofolate + dUMP + FADH2 ⇌ FAD + Tetrahydrofolate + dTMP | cytosol | 2.1.1.148 | camp:CFT03427_1740 | -
Thymidylate Kinase | ATP + H+ + dTMP ⇌ ADP + dTDP | cytosol | 2.7.4.12, 2.7.4.13, 2.7.4.9 | erz:ER308_07000 or camp:CFT03427_0889 | -
Dtdp Phosphotransferase | dTDP + ATP ⇌ TTP + ADP | cytosol | 2.7.4.6 | camp:CFT03427_0240 | -
Dctp Deaminase | H2O + H+ + dCTP ⇌ NH3 + dUTP | cytosol | 3.5.4.13 | camp:CFT03427_1525 | -
2'-Deoxycytidine diphosphate:oxidized-thioredoxin 2'-oxidoreductase | CDP + trdrd ⇌ dCDP + H2O + trdox | cytosol | 1.17.4.1 | fma:FMG_1316 or camp:CFT03427_0027 or camp:CFT03427_1759 | -
Dcdp Phosphotransferase | ATP + dCDP ⇌ dCTP + ADP | cytosol | 2.7.4.6 | camp:CFT03427_0240 | -

Subsystem: Pyrimidine metabolism